AGORA2 Salmonella enterica subsp enterica serovar Agona str 30 H 04: Biotin metabolism
Organism: Salmonella enterica subsp enterica serovar Agona str 30 H 04
19 reactions and 13 genes.

1. 8-amino-7-oxononanoate synthase (AOXSr), EC 2.3.1.47
   L-alanine + H+ + Pimeloyl-CoA <=> 8-Amino-7-oxononanoate + CO2 + CoA  (cytosol)

2. adenosylmethionine-8-amino-7-oxononanoate transaminase (AMAOTr), EC 2.6.1.62
   8-Amino-7-oxononanoate + S-Adenosyl-L-methionine <=> S-Adenosyl-4-methylthio-2-oxobutanoate + 7,8-Diaminononanoate  (cytosol)
   Genes: 1265661.3.4292.peg

3. dethiobiotin synthase (DBTS), EC 6.3.3.3
   ATP + CO2 + 7,8-Diaminononanoate => ADP + Dethiobiotin + 3 H+ + phosphate  (cytosol)
   Genes: 1265661.3.1356.peg or 1265661.3.4288.peg

4. Biotin synthase (BTS4), EC 2.8.1.6
   S-Adenosyl-L-methionine + Dethiobiotin + Sulfur => Biotin + 5-Deoxyadenosine + H+ + L-methionine  (cytosol)
   Genes: 1265661.3.4291.peg

5. Biotin-amide amidohydrolase (BAAH)
   Biotin amide + H2O <=> Biotin + Ammonium  (cytosol)
   Genes: SA30_RS19515 or WP_000789870.1

6. Biotin sulfoxide reductase (BSORx), EC 1.-.-.-
   d-biotin d-sulfoxide + H+ + NADH => Biotin + H2O + NAD+  (cytosol)
   Genes: SA30_RS08965 or WP_000148467.1

7. Biotin sulfoxide reductase (BSORy), EC 1.-.-.-
   d-biotin d-sulfoxide + H+ + NADPH => Biotin + H2O + NADP+  (cytosol)
   Genes: WP_000148467.1 or SA30_RS08965

8. biotin-carboxyl-carrier-protein:carbon-dioxide ligase (ADP-forming) (BTNCLi)
   Holocarboxylase (biotin covalent bound to Lys residue of apoC) + ATP + Bicarbonate => ADP + Carboxybiotin-carboxyl-carrier protein + H+ + phosphate  (cytosol)
   Genes: (SA30_RS15955 and unknown gene and SA30_RS19455 and SA30_RS15960) or WP_000815602.1

9. Biotinidase (Biotin) (BTND1), EC 3.5.1.12
   Biocytin + H2O => Biotin + L-lysine  (cytosol)
   Genes: WP_000789870.1 or SA30_RS19515

10. Malonyl-CoA methyltransferase BioC (MALCOAMT), EC 2.1.1.197
   S-Adenosyl-L-methionine + Malonyl-CoA => S-Adenosyl-L-homocysteine + Malonyl-CoA methyl ester  (cytosol)

11. Malonyl-CoA condensation catalyzed by FabH (MALCOACD)
   H+ + Malonyl-[acyl-carrier protein] + Malonyl-CoA methyl ester => 3-ketoglutaryl-ACP methyl ester + CO2 + CoA  (cytosol)

12. 3-ketoacyl-ACP-reductase (FabG) (3OAACPR1)
   3-ketoglutaryl-ACP methyl ester + H+ + NADPH => 3-hydroxyglutaryl-ACP methyl ester + NADP+  (cytosol)

13. 3-hydroxyacyl-ACP-dehydratase (FabZ) (3HACPR1)
   3-hydroxyglutaryl-ACP methyl ester => Enoylglutaryl-ACP methyl ester + H2O  (cytosol)

14. Enoyl-ACP-reductase (FabI) (EACPR1)
   Enoylglutaryl-ACP methyl ester + H+ + NADPH => Glutaryl-ACP methyl ester + NADP+  (cytosol)

15. Glutaryl-ACP condensation catalyzed by FabB or FabF (GACPCD)
   Glutaryl-ACP methyl ester + H+ + Malonyl-[acyl-carrier protein] => 3-ketopimeloyl-ACP methyl ester + acyl carrier protein + CO2  (cytosol)

16. 3-ketoacyl-ACP-reductase (FabG) (3OAACPR2)
   3-ketopimeloyl-ACP methyl ester + H+ + NADPH => 3-hydroxypimeloyl-ACP methyl ester + NADP+  (cytosol)

17. 3-hydroxyacyl-ACP-dehydratase (FabZ) (3HACPR2)
   3-hydroxypimeloyl-ACP methyl ester => Enoylpimeloyl-ACP methyl ester + H2O  (cytosol)

18. Enoyl-ACP-reductase (FabI) (EACPR2)
   Enoylpimeloyl-ACP methyl ester + H+ + NADPH => NADP+ + Pimeloyl-ACP methyl ester  (cytosol)

19. Cleavage of ester from pimeloyl-ACP methyl ester (BioH) (PMACPME), EC 3.1.1.85
   H2O + Pimeloyl-ACP methyl ester => H+ + methanol + Pimeloyl-ACP  (cytosol)
   Genes: 1265661.3.1989_4.peg